Membrane bioenergetics in Ureibacillus thermosphaericus str Thermo BF
Subsystem of EMBL GEMs Ureibacillus thermosphaericus str Thermo BF, a genome-scale metabolic model of Ureibacillus thermosphaericus str Thermo BF. It holds 3 reactions and 7 genes.
The model file names no subsystems; reactions are grouped by the subsystem or pathway that their identifiers have in BiGG, VMH, KEGG or MetaCyc, so a group may be only a fragment of its pathway.

- FMN + H+ + Nicotinamide adenine dinucleotide phosphate - reduced -> Nicotinamide adenine dinucleotide phosphate + Flavin mononucleotide reduced in the cytosol. FMN reductase  NADPH dependent, encoded by WP_016837656.1.
- 4 H+ [cytosol] + 0.5 O2 [cytosol] + Menaquinol 7 [cytosol] -> H2O [cytosol] + 4 H+ [extracellular space] + Menaquinone 7 [cytosol]. Menauinol oxidase  72 protons, encoded by WP_016839141.1 and WP_016839142.1 and WP_016839143.1 and WP_016839144.1.
- H+ + Nicotinamide adenine dinucleotide - reduced + Menaquinone 7 -> Nicotinamide adenine dinucleotide + Menaquinol 7 in the cytosol. NADH dehydrogenase  Menaquinone 7  no proton, encoded by WP_016838379.1 or WP_016839293.1.